One subsystem of Pseudomonas_E_sp_S8_bc07_testmultiplegenomes (TheMEMOLab/SalmonMicrobialGenomeAtlas_SMGA), a genome-scale metabolic model of an organism or community that the file does not name: 3 reactions and 3 genes.
The model file names no subsystems; reactions are grouped by the subsystem or pathway that their identifiers have in BiGG, VMH, KEGG or MetaCyc, so a group may be only a fragment of its pathway.

1. glutamate racemase, EC 5.1.1.3
   L-Glutamate <-> D-Glutamate  (cytosol)
   Genes: Pseudomonas_E_sp._S8_bc07__testmultiplegenomes.RAST.CDS.5625

2. UDP N acetylmuramoyl L alanine D glutamate ligaseADP forming, EC 6.3.2.9
   ATP + D-Glutamate + UDP-N-acetylmuramoyl-L-alanine -> H+ + ADP + Phosphate + UDP-N-acetylmuramoyl-L-alanyl-D-glutamate  (cytosol)
   Genes: Pseudomonas_E_sp._S8_bc07__testmultiplegenomes.RAST.CDS.5700

3. UDP N acetylmuramate L alanine ligase ADP forming, EC 6.3.2.8
   ATP + L-Alanine + UDP-N-acetylmuramate -> H+ + ADP + Phosphate + UDP-N-acetylmuramoyl-L-alanine  (cytosol)
   Genes: Pseudomonas_E_sp._S8_bc07__testmultiplegenomes.RAST.CDS.5704

Subsystem: D-Glutamine and D-glutamate metabolism